Arginine and proline metabolism in Staphylococcus aureus HI013
Subsystem of AGORA2 Staphylococcus aureus HI013, a genome-scale metabolic model of Staphylococcus aureus HI013, version 2.01. It holds 27 reactions and 30 genes.

- 5-Deoxyadenosine + H2O => 5-deoxyribose + Adenine in the cytosol. 5-deoxyadenosine nuclosidase, no gene assigned.
- N(2)-acetyl-L-ornithine + 2-Oxoglutarate <=> 2-acetamido-5-oxopentanoate + L-glutamate in the cytosol. acetylornithine transaminase (EC 2.6.1.11), encoded by 1157003.3.750_7.peg.
- N(2)-acetyl-L-ornithine + L-glutamate <=> N-acetyl-L-glutamate(2-) + Ornithine in the cytosol. ornithine transacetylase (EC 2.3.1.35), encoded by 1157003.3.2627_17.peg.
- N-acetyl-L-glutamate(2-) + ATP => N-acetyl-L-gamma-glutamyl phosphate(3-) + ADP in the cytosol. acetylglutamate kinase (EC 2.7.2.8), encoded by 1157003.3.749_19_1.peg.
- Ornithine => Ammonium + L-proline in the cytosol. ornithine cyclodeaminase (EC 4.3.1.12), encoded by 1157003.3.680.peg.
- NADP+ + L-proline <=> 1-Pyrroline-5-carboxylate + 2 H+ + NADPH in the cytosol. L-ProlineNADP+ 5-oxidoreductase (EC 1.5.1.2), encoded by SWA_RS14390.
- NAD+ + L-proline => 1-Pyrroline-5-carboxylate + 2 H+ + NADH in the cytosol. L-ProlineNAD+ 5-Oxidoreductase (EC 1.5.1.2, 1.5.99.8), encoded by SWA_RS14390.
- FAD + L-proline => 1-Pyrroline-5-carboxylate + FADH2 + H+ in the cytosol. Proline Dehydrogenase (EC 1.5.-.-, 1.5.99.8), encoded by SWA_RS15625.
- 2-Oxoglutarate + Ornithine => L-Glutamate 5-semialdehyde + L-glutamate in the cytosol. ornithine transaminase (EC 2.6.1.13), encoded by SWA_RS07875.
- S-Adenosyl-L-methionine + H+ => S-Adenosylmethioninamine + CO2 in the cytosol. Adenosylmethionine Decarboxylase (EC 4.1.1.50), no gene assigned.
- Allophanate + H2O + 3 H+ => 2 CO2 + 2 Ammonium in the cytosol. allophanate hydrolase (EC 3.5.1.54), encoded by (SWA_RS10560 or SWA_RS14890) and (SWA_RS10555 or SWA_RS14895).
- 4-Guanidinobutanamide + H2O => 4-Guanidinobutanoate + Ammonium in the cytosol. amidase (EC 3.5.1.4), encoded by SWA_RS17355.
- H2O + 2-Phenylacetamide => Ammonium + phenylacetate in the cytosol. amidase (EC 3.5.1.4), encoded by SWA_RS17355.
- Acetamide + H2O => Acetate + Ammonium in the cytosol. amidase (EC 3.5.1.4), encoded by SWA_RS17355.
- Acrylamide + H2O => acrylate + Ammonium in the cytosol. amidase (EC 3.5.1.4), encoded by SWA_RS17355.
- L-arginine + H2O => L-citrulline + Ammonium in the cytosol. Arginine deiminase (EC 3.5.3.6), encoded by SWA_RS06580 or SWA_RS07290.
- L-arginine + H+ => agmatinium(2+) + CO2 in the cytosol. arginine decarboxylase (EC 4.1.1.19), encoded by SWA_RS09220.
- agmatinium(2+) + H2O => Putrescine + Urea in the cytosol. agmatinase (EC 3.5.3.11), no gene assigned.
- H2O + 2 H+ + Urea => CO2 + 2 Ammonium in the cytosol. urease (EC 3.5.1.5), encoded by (SWA_RS04880 and SWA_RS04875 and SWA_RS04885) or (SWA_RS04890 and SWA_RS04895 and SWA_RS04900 and SWA_RS04905).
- ATP + CO2 + Ammonium <=> ADP + Carbamoyl phosphate + 2 H+ in the cytosol. Carbamate kinase (EC 2.7.2.2), encoded by SWA_RS07270 or SWA_RS12390 or SWA_RS06565.
- 2-Oxoglutarate + erythro-4-hydroxy-L-glutamate(1-) => 4-hydroxy-2-oxoglutarate(2-) + L-glutamate in the cytosol. L-Erythro-4-Hydroxyglutamate:2-Oxoglutarate Aminotransferase (EC 2.6.1.1), encoded by SWA_RS16965 or SWA_RS07490.
- 5-Methylthioadenosine + H2O => 5-Methylthio-D-ribose + Adenine in the cytosol. methylthioadenosine nucleosidase (EC 3.2.2.16), encoded by SWA_RS14850 and SWA_RS14850.
- L-arginine + H+ + NADPH + O2 => H2O + NADP+ + N-(omega)-Hydroxyarginine in the cytosol. Nitric Oxide Synthase (Intermediate Forming) (EC 1.14.13.39), encoded by SWA_RS16860.
- NADPH + 2 N-(omega)-Hydroxyarginine + 2 O2 => 2 L-citrulline + 2 H2O + H+ + NADP+ + 2 Nitric oxide in the cytosol. N-(omega)-Hydroxyarginine,NADPH:oxygen oxidoreductase (nitric-oxide-forming) (EC 1.14.13.165), encoded by SWA_RS16860.
- trans-4-hydroxy-L-proline + FAD <=> L-1-Pyrroline-3-hydroxy-5-carboxylate + FADH2 + H+ in the cytosol. Proline dehydrogenase (trans-4-Hydroxy-L-proline) (EC 1.5.99.8), encoded by SWA_RS15625.
- Acetyl-CoA + Spermidine => N(1)-acetylspermidinium(2+) + CoA + H+ in the cytosol. Spermidine acetyltransferase (EC 2.3.1.57), encoded by SWA_RS07235.
- Acetyl-CoA + Spermidine => CoA + H+ + N(8)-acetylspermidinium(2+) in the cytosol. Spermidine acetyltransferase (N8) (EC 2.3.1.57, 2.6.1.29), encoded by SWA_RS07235.

Genes: 1157003.3.749_19_1.peg, 1157003.3.750_7.peg, SWA_RS10560, SWA_RS14890, SWA_RS10555, SWA_RS14895, SWA_RS17355, SWA_RS06580, SWA_RS07290, SWA_RS09220, SWA_RS07270, SWA_RS12390, SWA_RS06565, SWA_RS16965, SWA_RS07490, SWA_RS14850, SWA_RS16860, 1157003.3.680.peg, SWA_RS07875, 1157003.3.2627_17.peg, SWA_RS14390, SWA_RS15625, SWA_RS07235, SWA_RS04880, SWA_RS04875, SWA_RS04885, SWA_RS04890, SWA_RS04895, SWA_RS04900, SWA_RS04905